Organism: Homo sapiens
Category: Metabolic

## Summary
A triglyceride (TG, triacylglycerol, TAG, or triacylglyceride) is an ester derived from glycerol and three fatty acids. Triglycerides are the main constituents of body fat in humans and other animals, as well as vegetable fat. They are also present in the blood to enable the bidirectional transference of adipose fat and blood glucose from the liver, and are a major component of human skin oils. (Wikipedia) De novo biosynthesis of triglycerides is also known as the phosphatidic acid pathway, and it is mainly associated with the liver and adipose tissue. All membrane-localized enzymes are coloured dark green in the image. First, dihydroxyacetone phosphate (or glycerone phosphate) from glycolysis is used by the cytosolic enzyme glycerol-3-phosphate dehydrogenase [NAD(+)] to synthesize sn-glycerol 3-phosphate. Second, the mitochondrial outer membrane enzyme glycerol-3-phosphate acyltransferase esterifies an acyl-group to the sn-1 position of sn-glycerol 3-phosphate to form 1-acyl-sn-glycerol 3-phosphate (lysophosphatidic acid or LPA). The next three steps are localized to the endoplasmic reticulum membrane. The enzyme 1-acyl-sn-glycerol-3-phosphate acyltransferase converts LPA into phosphatidic acid (1,2-diacyl-sn-glycerol 3-phosphate) by esterifying an acyl-group to the sn-2 position of the glycerol backbone. Next, magnesium-dependent phosphatidate phosphatase catalyzes the conversion of phosphatidic acid into diacylglycerol. Last, the enzyme diacylglycerol O-acyltransferase synthesizes triacylglycerol from diacylglycerol and a fatty acyl-CoA.

## Reactions
1. NADH + Dihydroxyacetone phosphate + Hydrogen Ion => NAD + Glycerol 3-phosphate; enzyme: Glycerol-3-phosphate dehydrogenase [NAD(+)], cytoplasmic (GPD1)
2. Isoeicosanoyl-CoA + Glycerol 3-phosphate => Coenzyme A + LPA(i-20:0/0:0); enzyme: Glycerol-3-phosphate acyltransferase 1, mitochondrial (GPAM)
3. Heptadecanoyl-CoA + LPA(i-20:0/0:0) => Coenzyme A + PA(i-20:0/17:0); enzyme: 1-acyl-sn-glycerol-3-phosphate acyltransferase alpha (AGPAT1)
4. Water + PA(i-20:0/17:0) => DG(i-20:0/17:0/0:0) + Phosphate; enzyme: Phosphatidate phosphatase LPIN1 (LPIN1)
5. Stearoyl-CoA + DG(i-20:0/17:0/0:0) => Coenzyme A + TG(i-20:0/17:0/18:0); enzyme: Diacylglycerol O-acyltransferase 1 (DGAT1)

## Linked pathways
Glycolysis via Dihydroxyacetone phosphate

## Proteins
Glycerol-3-phosphate acyltransferase 1, mitochondrial (GPAM, Q9HCL2); Glycerol-3-phosphate dehydrogenase [NAD(+)], cytoplasmic (GPD1, P21695); 1-acyl-sn-glycerol-3-phosphate acyltransferase alpha (AGPAT1, Q99943); Diacylglycerol O-acyltransferase 1 (DGAT1, O75907); Phosphatidate phosphatase LPIN1 (LPIN1, Q14693)

## Metabolites
Coenzyme A; DG(i-20:0/17:0/0:0); Dihydroxyacetone phosphate; Glycerol 3-phosphate; Heptadecanoyl-CoA; Hydrogen Ion; Isoeicosanoyl-CoA; LPA(i-20:0/0:0); NAD; NADH; PA(i-20:0/17:0); Phosphate; Stearoyl-CoA; TG(i-20:0/17:0/18:0); Water

## References
PMID 18238778, PMID 21873652, PMID 16214399, PMID 8944226, PMID 24549054, PMID 7772607, PMID 14702039, PMID 17974005

Pathway: De Novo Triacylglycerol Biosynthesis TG(i-20:0/17:0/18:0) (SMP0040018, PW040922)